Pathway: Pyrimidine metabolism - Brucella abortus 63 75
KEGG pathway babt00240
Organism: Brucella abortus 63 75 (Prokaryotes > Bacteria > Alphaproteobacteria > Brucella)
Projected from a reference pathway through KEGG orthologs, so not all of it need apply to this organism.
Class: Metabolism > Nucleotide metabolism

## Pyrimidine degradation, uracil => beta-alanine, thymine => 3-aminoisobutanoate (module M00046, complete in this genome)
Step 1: Uracil <=> 5,6-Dihydrouracil. 5,6-Dihydrouracil + NAD+ <=> Uracil + NADH + H+ (R00977, EC 1.3.1.1). Catalysed by dihydropyrimidine dehydrogenase (NAD+) subunit PreT: DK49_97; dihydropyrimidine dehydrogenase (NAD+) subunit PreA: DK49_95.
Step 2: 5,6-Dihydrouracil <=> 3-Ureidopropionate. 5,6-Dihydrouracil + H2O <=> 3-Ureidopropionate (R02269, EC 3.5.2.2). Catalysed by dihydropyrimidinase: hydA (DK49_92).
Step 3: 3-Ureidopropionate => beta-Alanine. 3-Ureidopropionate + H2O <=> beta-Alanine + CO2 + Ammonia (R00905, EC 3.5.1.6). Catalysed by beta-ureidopropionase / N-carbamoyl-L-amino-acid hydrolase: DK49_93.
Step 4: New starting compound: Thymine <=> (R)-5,6-Dihydrothymine. (R)-5,6-Dihydrothymine + NAD+ <=> Thymine + NADH + H+ (R11026, EC 1.3.1.1). Catalysed by dihydropyrimidine dehydrogenase (NAD+) subunit PreT: DK49_97; dihydropyrimidine dehydrogenase (NAD+) subunit PreA: DK49_95.
Step 5: (R)-5,6-Dihydrothymine <=> (R)-3-Ureidoisobutyrate. (R)-5,6-Dihydrothymine + H2O <=> (R)-3-Ureidoisobutyrate (R03055, EC 3.5.2.2). Catalysed by dihydropyrimidinase: hydA.
Step 6: (R)-3-Ureidoisobutyrate => (R)-3-Amino-2-methylpropanoate. (R)-3-Ureidoisobutyrate + H2O <=> (R)-3-Amino-2-methylpropanoate + CO2 + Ammonia (R04666, EC 3.5.1.6). Catalysed by beta-ureidopropionase / N-carbamoyl-L-amino-acid hydrolase: DK49_93.

## Pyrimidine deoxyribonucleotide biosynthesis, UDP => dTTP (module M00938, complete in this genome)
Step 1: UDP => dUDP. dUDP + Thioredoxin disulfide + H2O <=> Thioredoxin + UDP (R02018, EC 1.17.4.1). Catalysed by ribonucleoside-diphosphate reductase alpha chain: DK49_2402, DK49_804; ribonucleoside-diphosphate reductase beta chain: DK49_2403.
Step 2: dUDP <=> dUTP. ATP + dUDP <=> ADP + dUTP (R02331, EC 2.7.4.6). Catalysed by nucleoside-diphosphate kinase: DK49_473.
Step 3: dUTP => dUMP. dUTP + H2O <=> dUMP + Diphosphate (R02100, EC 3.6.1.23). Catalysed by dUTP diphosphatase: dut (DK49_1400).
Step 4: dUMP => dTMP. dUMP + 5,10-Methylenetetrahydrofolate <=> Dihydrofolate + dTMP (R02101, EC 2.1.1.45). Catalysed by thymidylate synthase: thyA (DK49_1142).
Step 5: dTMP => dTDP. ATP + dTMP <=> ADP + dTDP (R02094, EC 2.7.4.9). Catalysed by dTMP kinase: tmk (DK49_756).
Step 6: dTDP <=> dTTP. ATP + dTDP <=> ADP + dTTP (R02093, EC 2.7.4.6). Catalysed by nucleoside-diphosphate kinase: DK49_473.

## Pyrimidine ribonucleotide biosynthesis, UMP => UDP/UTP,CDP/CTP (module M00052, complete in this genome)
Step 1: UMP <=> UDP. ATP + UMP <=> ADP + UDP (R00158, EC 2.7.4.22). Catalysed by uridylate kinase: pyrH (DK49_920).
Step 2: UDP <=> UTP. ATP + UDP <=> ADP + UTP (R00156, EC 2.7.4.6). Catalysed by nucleoside-diphosphate kinase: DK49_473.
Step 3: UTP => CTP. ATP + UTP + Ammonia <=> ADP + Orthophosphate + CTP (R00571, EC 6.3.4.2). Catalysed by CTP synthase: pyrG (DK49_897). Alternatively: ATP + UTP + L-Glutamine + H2O <=> ADP + Orthophosphate + CTP + L-Glutamate (R00573, EC 6.3.4.2). Catalysed by CTP synthase: pyrG.
Step 4: CTP <=> CDP. ATP + CDP <=> ADP + CTP (R00570, EC 2.7.4.6). Catalysed by nucleoside-diphosphate kinase: DK49_473.

## Deoxyribonucleotide biosynthesis, ADP/GDP/CDP/UDP => dATP/dGTP/dCTP/dUTP (module M00053, complete in this genome)
Step 1: ADP => dADP. dADP + Thioredoxin disulfide + H2O <=> Thioredoxin + ADP (R02017, EC 1.17.4.1). Catalysed by ribonucleoside-diphosphate reductase alpha chain: DK49_2402, DK49_804; ribonucleoside-diphosphate reductase beta chain: DK49_2403.
Step 2: dADP => dATP. ATP + dADP <=> ADP + dATP (R01137, EC 2.7.4.6). Catalysed by nucleoside-diphosphate kinase: DK49_473.
Step 3: New starting compound: GDP => dGDP. dGDP + Thioredoxin disulfide + H2O <=> GDP + Thioredoxin (R02019, EC 1.17.4.1). Catalysed by ribonucleoside-diphosphate reductase alpha chain: DK49_2402, DK49_804; ribonucleoside-diphosphate reductase beta chain: DK49_2403.
Step 4: dGDP => dGTP. ATP + dGDP <=> ADP + dGTP (R01857, EC 2.7.4.6). Catalysed by nucleoside-diphosphate kinase: DK49_473.
Step 5: New starting compound: CDP => dCDP. dCDP + Thioredoxin disulfide + H2O <=> Thioredoxin + CDP (R02024, EC 1.17.4.1). Catalysed by ribonucleoside-diphosphate reductase alpha chain: DK49_2402, DK49_804; ribonucleoside-diphosphate reductase beta chain: DK49_2403.
Step 6: dCDP <=> dCTP. ATP + dCDP <=> ADP + dCTP (R02326, EC 2.7.4.6). Catalysed by nucleoside-diphosphate kinase: DK49_473.
Step 7: New starting compound: UDP => dUDP. Reaction R02018 (DK49_2402, DK49_804, DK49_2403), as in step 1 of module M00938.
Step 8: dUDP <=> dUTP. Reaction R02331 (DK49_473), as in step 2 of module M00938.

## De novo pyrimidine biosynthesis, glutamine (+ PRPP) => UMP (module M00051, partly present)
Step 1: L-Glutamine => Carbamoyl phosphate. 2 ATP + L-Glutamine + HCO3- + H2O <=> 2 ADP + Orthophosphate + L-Glutamate + Carbamoyl phosphate (R00575, EC 6.3.5.5). Catalysed by carbamoyl-phosphate synthase large subunit: carB (DK49_1226); carbamoyl-phosphate synthase small subunit: carA (DK49_1222).
Step 2: Carbamoyl phosphate => N-Carbamoyl-L-aspartate. Carbamoyl phosphate + L-Aspartate <=> Orthophosphate + N-Carbamoyl-L-aspartate (R01397, EC 2.1.3.2). Catalysed by aspartate carbamoyltransferase catalytic subunit: pyrB (DK49_2628).
Step 3: N-Carbamoyl-L-aspartate <=> (S)-Dihydroorotate. (S)-Dihydroorotate + H2O <=> N-Carbamoyl-L-aspartate (R01993, EC 3.5.2.3). Catalysed by dihydroorotase: pyrC (DK49_2629), pyrC (DK49_449).
Step 4: (S)-Dihydroorotate <=> Orotate. (S)-Dihydroorotate + Quinone <=> Orotate + Hydroquinone (R01868, EC 1.3.5.2). Catalysed by dihydroorotate dehydrogenase: pyrD (DK49_123).
Step 5: Orotate + 5-Phospho-alpha-D-ribose 1-diphosphate <=> Orotidine 5'-phosphate. Orotidine 5'-phosphate + Diphosphate <=> Orotate + 5-Phospho-alpha-D-ribose 1-diphosphate (R01870, EC 2.4.2.10). Catalysed by orotate phosphoribosyltransferase: pyrE (DK49_435).
Step 6: Orotidine 5'-phosphate => UMP. Orotidine 5'-phosphate <=> UMP + CO2 (R00965, EC 4.1.1.23). Catalysed by orotidine-5'-phosphate decarboxylase: pyrF (DK49_1818).

## Further reactions
- Uracil => UMP. UMP + Diphosphate <=> Uracil + 5-Phospho-alpha-D-ribose 1-diphosphate (R00966, EC 2.4.2.9). Catalysed by uracil phosphoribosyltransferase: upp (DK49_3067).
- UMP => Uridine. UMP + H2O <=> Uridine + Orthophosphate (R00963, EC 3.1.3.5). Catalysed by 5'/3'-nucleotidase: surE (DK49_654).
- dUMP => dUDP. ATP + dUMP <=> ADP + dUDP (R02098, EC 2.7.4.9). Catalysed by dTMP kinase: tmk.
- dUMP => Deoxyuridine. dUMP + H2O <=> Deoxyuridine + Orthophosphate (R02102, EC 3.1.3.5, 3.1.3.89). Catalysed by 5'/3'-nucleotidase: surE; 5'-nucleotidase: DK49_447.
- dTMP => Thymidine. dTMP + H2O <=> Thymidine + Orthophosphate (R01569, EC 3.1.3.5, 3.1.3.89). Catalysed by 5'/3'-nucleotidase: surE; 5'-nucleotidase: DK49_447.
- dTTP => dTMP. dTTP + H2O <=> dTMP + Diphosphate (R11323, EC 3.6.1.9, 3.6.1.-). Catalysed by nucleoside triphosphate diphosphatase: DK49_829; nucleoside triphosphate pyrophosphatase: maf (DK49_1759), maf (DK49_64).
- UTP => UMP. UTP + H2O <=> UMP + Diphosphate (R00662, EC 3.6.1.9, 3.6.1.-). Catalysed by nucleoside triphosphate diphosphatase: DK49_829; nucleoside triphosphate pyrophosphatase: maf.
- CTP => CMP. CTP + H2O <=> CMP + Diphosphate (R00515, EC 3.6.1.9, 3.6.1.-). Catalysed by nucleoside triphosphate diphosphatase: DK49_829; nucleoside triphosphate pyrophosphatase: maf.
- CMP => Cytidine. CMP + H2O <=> Cytidine + Orthophosphate (R00511, EC 3.1.3.5). Catalysed by 5'/3'-nucleotidase: surE.
- CMP <=> CDP. ATP + CMP <=> ADP + CDP (R00512, EC 2.7.4.25). Catalysed by CMP/dCMP kinase: cmk (DK49_1898).
- dCMP => Deoxycytidine. dCMP + H2O <=> Deoxycytidine + Orthophosphate (R01664, EC 3.1.3.5, 3.1.3.89). Catalysed by 5'/3'-nucleotidase: surE; 5'-nucleotidase: DK49_447.
- dCMP <=> dCDP. ATP + dCMP <=> ADP + dCDP (R01665, EC 2.7.4.25). Catalysed by CMP/dCMP kinase: cmk.
- 2'-Deoxy-5-hydroxymethylcytidine-5'-diphosphate => 2'-Deoxy-5-hydroxymethylcytidine-5'-triphosphate. 2'-Deoxy-5-hydroxymethylcytidine-5'-diphosphate + ATP <=> 2'-Deoxy-5-hydroxymethylcytidine-5'-triphosphate + ADP (R00139, EC 2.7.4.6). Catalysed by nucleoside-diphosphate kinase: DK49_473.
- dCTP => dUTP. dCTP + H2O <=> dUTP + Ammonia (R02325, EC 3.5.4.13). Catalysed by dCTP deaminase: DK49_118.
- 2',3'-Cyclic UMP => 3'-UMP. 2',3'-Cyclic UMP + H2O <=> 3'-UMP (R03538, EC 3.1.4.16). Catalysed by 2',3'-cyclic-nucleotide 2'-phosphodiesterase: DK49_1442.
- 3'-UMP => Uridine. 3'-UMP + H2O <=> Uridine + Orthophosphate (R01877, EC 3.1.3.6). Catalysed by 5'/3'-nucleotidase: surE.
- 2',3'-Cyclic CMP => 3'-CMP. 2',3'-Cyclic CMP + H2O <=> 3'-CMP (R03929, EC 3.1.4.16). Catalysed by 2',3'-cyclic-nucleotide 2'-phosphodiesterase: DK49_1442.
- 3'-CMP => Cytidine. 3'-CMP + H2O <=> Cytidine + Orthophosphate (R02370, EC 3.1.3.6). Catalysed by 5'/3'-nucleotidase: surE.

## Modules complete in this genome
- Pyrimidine degradation, uracil => beta-alanine, thymine => 3-aminoisobutanoate (M00046)
- Pyrimidine ribonucleotide biosynthesis, UMP => UDP/UTP,CDP/CTP (M00052)
- Deoxyribonucleotide biosynthesis, ADP/GDP/CDP/UDP => dATP/dGTP/dCTP/dUTP (M00053)
- Pyrimidine deoxyribonucleotide biosynthesis, UDP => dTTP (M00938)
